One subsystem of 55565.0 (lanl/friendlyNets), a genome-scale metabolic model of Actinomyces graevenitzii: 16 reactions and 10 genes.
The model file names no subsystems; reactions are grouped by the subsystem or pathway that their identifiers have in BiGG, VMH, KEGG or MetaCyc, so a group may be only a fragment of its pathway.

- 2-C-methyl-D-erythritol4-phosphate + NADP ⇌ 1-deoxy-D-xylulose5-phosphate + NADPH + H+ in the cytosol. 1-Deoxy-D-xylulose-5-phosphate isomeroreductase (EC 1.1.1.267), encoded by UQF79087.1.
- CTP + 2-C-methyl-D-erythritol4-phosphate → PPi + 4--cytidine5-diphospho-2-C-methyl-D-erythritol in the cytosol. CTP: 2-C-Methyl-D-erythritol 4-phosphate cytidylyltransferase (EC 2.7.7.60), encoded by UQF79655.1.
- 4--cytidine5-diphospho-2-C-methyl-D-erythritol + ATP → ADP + H+ + 2-phospho-4--cytidine5-diphospho-2-C-methyl-D-erythritol in the cytosol. ATP:4-(Cytidine 5'-diphospho)-2-C-methyl-D-erythritol 2-phosphotransferase (EC 2.7.1.148), encoded by UQF80601.1.
- 2-phospho-4--cytidine5-diphospho-2-C-methyl-D-erythritol ⇌ 2-C-methyl-D-erythritol2-4-cyclodiphosphate + CMP in the cytosol. 2-Phospho-4-(cytidine 5'-diphospho)-2-C-methyl-D-erythritol CMP-lyase (cyclizing) (EC 4.6.1.12), encoded by UQF79654.1.
- 2 H+ + 2-C-methyl-D-erythritol2-4-cyclodiphosphate + 2 Reducedferredoxin → H2O + 1-Hydroxy-2-methyl-2-butenyl 4-diphosphate + 2 Oxidizedferredoxin in the cytosol. (E)-4-hydroxy-3-methylbut-2-en-1-yl-diphosphate:oxidized ferredoxinoxidoreductase (hydrating) (EC 1.17.7.1), no gene assigned.
- 1-Hydroxy-2-methyl-2-butenyl 4-diphosphate + NADH + H+ → H2O + NAD + DMAPP in the cytosol. 1-hydroxy-2-methyl-2-(E)-butenyl 4-diphosphate reductase (dmpp) (EC 1.17.1.2), encoded by UQF80114.1.
- Isopentenyldiphosphate ⇌ DMAPP in the cytosol. Isopentenyl-diphosphate delta3-delta2-isomerase (EC 5.3.3.2), encoded by UQF79504.1.
- Isopentenyldiphosphate + DMAPP → PPi + H+ + Geranyldiphosphate in the cytosol. Dimethylallyl-diphosphate:isopentenyl-diphosphate (EC 2.5.1.1), no gene assigned.
- Geranyldiphosphate + 7 Isopentenyldiphosphate → 7 PPi + 7 H+ + Solanesyl diphosphate in the cytosol. geranyl-diphosphate:isopentenyl-diphosphate transtransferase (adding 7 isopentenyl units) (EC 2.5.1.84), encoded by UQF80037.1.
- Isopentenyldiphosphate + Geranyldiphosphate → PPi + H+ + (2Z,6E)-Farnesyl diphosphate in the cytosol. Z-farnesyl diphosphate synthase (EC 2.5.1.68), encoded by UQF80109.1.
- (2Z,6E)-Farnesyl diphosphate + 7 Isopentenyldiphosphate → (2Z,6Z,10Z,14Z,18Z,22Z,26Z,30Z,34E)-Decaprenyl diphosphate + 7 PPi + 7 H+ in the cytosol. (2Z,6E)-farnesyl-diphosphate:isopentenyl-diphosphate farnesylcistransferase (adding 7 isopentenyl units) (EC 2.5.1.86), encoded by UQF79021.1.
- Isopentenyldiphosphate + Geranyldiphosphate → PPi + H+ + Farnesyldiphosphate in the cytosol. Geranyl-diphosphate:isopentenyl-diphosphate geranyltrans-transferase (EC 2.5.1.10), no gene assigned.
- Isopentenyldiphosphate + Farnesyldiphosphate → Geranylgeranyl diphosphate + PPi + H+ in the cytosol. trans,trans-Farnesyl-diphosphate:isopentenyl-diphosphate farnesyltranstransferase (EC 2.5.1.29), encoded by UQF80391.1.
- 2 Isopentenyldiphosphate + Geranylgeranyl diphosphate → 2 PPi + 2 H+ + all-trans-Hexaprenyl diphosphate in the cytosol. geranylgeranyl-diphosphate:isopentenyl-diphosphate transferase (adding 2 isopentenyl units) (EC 2.5.1.82), no gene assigned.
- NADPH + H+ + 1-Hydroxy-2-methyl-2-butenyl 4-diphosphate → H2O + NADP + Isopentenyldiphosphate in the cytosol. isopentenyl-diphosphate:NAD(P)+ oxidoreductase (EC 1.17.1.2), encoded by UQF80114.1.
- 7 Isopentenyldiphosphate + trans,trans,cis-Geranylgeranyl diphosphate → 7 PPi + 7 H+ + Bactoprenyl diphosphate in the cytosol. (2E,6E)-farnesyl-diphosphate:isopentenyl-diphosphate cistransferase (adding 8 isopentenyl units) (EC 2.5.1.31), no gene assigned.

Subsystem: Terpenoid backbone biosynthesis